GCA_000012845.1 (dienerlab/2026_strain_course): PWY-8184
Organism: an organism or community that the file does not name
3 reactions and 1 gene.

reaction | equation | compartment | EC | gene rule | PMID
L-Leucine:2-oxoglutarate aminotransferase | 2-Oxoglutarate + L-Leucine ⇌ L-Glutamate + 4MOP | cytosol | 2.6.1.42 | CP000140_1_1811 | -
L-Valine:2-oxoglutarate aminotransferase | 2-Oxoglutarate + L-Valine ⇌ L-Glutamate + 3-Methyl-2-oxobutanoate | cytosol | 2.6.1.42 | CP000140_1_1811 | -
L-Isoleucine:2-oxoglutarate aminotransferase | 2-Oxoglutarate + L-Isoleucine ⇌ L-Glutamate + 3MOP | cytosol | 2.6.1.42 | CP000140_1_1811 | -